Ascorbate and aldarate metabolism in Lacticaseibacillus rhamnosus
Subsystem of Lactobacillus rhamnosus strain Lr073 (Tjmoutinho/Lactobacillus), a genome-scale metabolic model of Lacticaseibacillus rhamnosus. It holds 3 reactions and 5 genes.
The model file names no subsystems; reactions are grouped by the subsystem or pathway that their identifiers have in BiGG, VMH, KEGG or MetaCyc, so a group may be only a fragment of its pathway.

1. galactarate hydro-lyase (5-dehydro-4-deoxy-D-glucarate-forming), EC 4.2.1.42
   D-Mucic acid → H2O + 5-Dehydro-4-deoxy-D-glucarate  (cytosol)
   Genes: 47715__SBML_DOT[SBML_DOT__peg_._1561

2. L-ascorbate 6-phosphate lactonase, EC 3.1.1.-
   H2O + L-Ascorbate 6-phosphate → 3-keto-L-gulonate-6-phosphate  (cytosol)
   Genes: 47715__SBML_DOT[SBML_DOT__peg_._1485 or 47715__SBML_DOT[SBML_DOT__peg_._383 or 47715__SBML_DOT[SBML_DOT__peg_._43

3. rxn07493, EC 2.7.7.-, 2.7.7.69
   Phosphate + H+ + GDP-L-galactose ⇌ GDP + L-Galactose 1-phosphate  (cytosol)
   Genes: 47715__SBML_DOT[SBML_DOT__peg_._3170